Path2Models BMID000000142814: Histidine metabolism
Organism: Escherichia coli APEC O78
10 reactions and 8 genes.
The model assigns no subsystems; reactions are grouped by the KEGG pathway of their KEGG reaction, so a group may be only a fragment of its pathway. Arrows are two-way because the pipeline did not curate directions.

- ATP + 5-phosphoribosyl diphosphate <=> diphosphate(3-) + 1-(5-phospho-D-ribosyl)-ATP in the intracellular. 1-(5-phospho-D-ribosyl)-ATP:diphosphate phospho-alpha-D-ribosyl-transferase (EC 2.4.2.17), encoded by APECO78_13830.
- H(+) + diphosphate(3-) + 1-(5-phosphoribosyl)-5'-AMP <=> 1-(5-phospho-D-ribosyl)-ATP + H2O in the intracellular. Phosphoribosyl-ATP pyrophosphohydrolase (EC 3.6.1.31), encoded by APECO78_13865.
- 3-(imidazol-4-yl)-2-oxopropyl phosphate(2-) + L-glutamate <=> L-histidinol phosphate(1-) + 2-oxoglutarate in the intracellular. 5-Amino-2-oxopentanoate:2-oxoglutarate aminotransferase (EC 2.6.1.9), encoded by APECO78_13840.
- L-histidinol(1+) + phosphate <=> L-histidinol phosphate(1-) + H2O in the intracellular. L-Histidinol-phosphate phosphohydrolase (EC 3.1.3.15), encoded by APECO78_13845.
- 3-(imidazol-4-yl)-2-oxopropyl phosphate(2-) + H2O <=> D-erythro-1-(imidazol-4-yl)glycerol 3-phosphate(2-) in the intracellular. D-erythro-1-(Imidazol-4-yl)glycerol 3-phosphate hydro-lyase (EC 4.2.1.19), encoded by APECO78_13845.
- H(+) + D-erythro-1-(imidazol-4-yl)glycerol 3-phosphate(2-) + 5-amino-1-(5-phospho-D-ribosyl)imidazole-4-carboxamide(2-) + L-glutamate <=> 5-[(5-phospho-1-deoxy-D-ribulos-1-ylimino)methylamino]-1-(5-phospho-D-ribosyl)imidazole-4-carboxamide + L-glutamine zwitterion in the intracellular. R04558 (EC 2.4.2.-, 4.1.3.-), encoded by APECO78_13860 or APECO78_13850.
- 1-(5-phospho-D-ribosyl)-5-[(5-phospho-D-ribosylamino)methylideneamino]imidazole-4-carboxamide(4-) <=> 5-[(5-phospho-1-deoxy-D-ribulos-1-ylimino)methylamino]-1-(5-phospho-D-ribosyl)imidazole-4-carboxamide in the intracellular. N-(5'-Phospho-D-ribosylformimino)-5-amino-1- (5''-phospho-D-ribosyl)-4-imidazolecarboxamide ketol-isomerase (EC 5.3.1.16), encoded by APECO78_13855.
- 1-(5-phospho-D-ribosyl)-5-[(5-phospho-D-ribosylamino)methylideneamino]imidazole-4-carboxamide(4-) <=> 1-(5-phosphoribosyl)-5'-AMP + H2O in the intracellular. 1-(5-phospho-D-ribosyl)-AMP 1,6-hydrolase (EC 3.5.4.19), encoded by APECO78_13865.
- H2O + L-histidinal + NAD(+) <=> 2 H(+) + NADH(2-) + L-histidine zwitterion in the intracellular. L-histidinal:NAD+ oxidoreductase (EC 1.1.1.23), encoded by APECO78_13835.
- H(+) + NADH(2-) + L-histidinal <=> L-histidinol(1+) + NAD(+) in the intracellular. L-Histidinol:NAD+ oxidoreductase (EC 1.1.1.23), encoded by APECO78_13835.

Genes: APECO78_13830, APECO78_13835, APECO78_13845, APECO78_13840, APECO78_13855, APECO78_13865, APECO78_13860, APECO78_13850